One carbon pool by folate - Pseudomonas sp. 31-12
KEGG pathway pssz00670
Organism: Pseudomonas sp. 31-12 (Prokaryotes > Bacteria > other Gammaproteobacteria > Pseudomonas)
Projected from a reference pathway through KEGG orthologs, so not all of it need apply to this organism.
Only part of this genome's gene assignments is listed here.
Class: Metabolism > Metabolism of cofactors and vitamins

## Reactions
- L-Serine + L-Homocysteine => L-Cystathionine. L-Serine + L-Homocysteine <=> L-Cystathionine + H2O (R01290, EC 4.2.1.22). Catalysed by cystathionine beta-synthase: DJ564_09645.
- Choline => Betaine aldehyde. Choline + Acceptor <=> Betaine aldehyde + Reduced acceptor (R01025, EC 1.1.99.1). Catalysed by choline dehydrogenase: betA (DJ564_30275).
- Tetrahydrofolate <=> 5,10-Methylenetetrahydrofolate. [Protein]-S8-aminomethyldihydrolipoyllysine + Tetrahydrofolate <=> Dihydrolipoylprotein + 5,10-Methylenetetrahydrofolate + Ammonia (R04125, EC 2.1.2.10). Catalysed by glycine cleavage system T protein (aminomethyltransferase): gcvT (DJ564_31235).
- 5,10-Methenyltetrahydrofolate => Folinic acid. Folinic acid <=> 5,10-Methenyltetrahydrofolate + H2O (R02300, EC 2.1.2.10). Catalysed by glycine cleavage system T protein (aminomethyltransferase): gcvT.
- 10-Formyltetrahydrofolate => Tetrahydrofolate. 10-Formyltetrahydrofolate + H2O <=> Formate + Tetrahydrofolate (R00944, EC 3.5.1.10). Catalysed by formyltetrahydrofolate deformylase: purU (DJ564_25680), purU (DJ564_30055).
- 10-Formyltetrahydrofolate <=> Tetrahydrofolate. 10-Formyltetrahydrofolate + 1-(5'-Phosphoribosyl)-5-amino-4-imidazolecarboxamide <=> Tetrahydrofolate + 1-(5'-Phosphoribosyl)-5-formamido-4-imidazolecarboxamide (R04560, EC 2.1.2.3). Catalysed by phosphoribosylaminoimidazolecarboxamide formyltransferase / IMP cyclohydrolase: purH (DJ564_04180).

## Other genes on the map
- lpdA (DJ564_00750): dihydrolipoyl dehydrogenase [K00382; EC 1.8.1.4]
- lpdA (DJ564_09575): dihydrolipoyl dehydrogenase [K00382; EC 1.8.1.4]
- lpdA (DJ564_13950): dihydrolipoyl dehydrogenase [K00382; EC 1.8.1.4]
- gcvH (DJ564_25450): glycine cleavage system H protein [K02437]
- gcvH (DJ564_31230): glycine cleavage system H protein [K02437]
